One subsystem of 1080_or_mb1_mdr_rdr_dp_mb2_lib_bz_fix (JorgeAEP/JorgeEspejel_MasterThesis), a genome-scale metabolic model of an organism or community that the file does not name: 3 reactions and 7 genes.
The model file names no subsystems; reactions are grouped by the subsystem or pathway that their identifiers have in BiGG, VMH, KEGG or MetaCyc, so a group may be only a fragment of its pathway.

reaction | equation | compartment | EC | gene rule | PMID
Alcohol dehydrogenase  glycerol  NADP | D-Glyceraldehyde + H+ + NADPH ⇌ Glycerol + NADP+ | cytosol | 1.1.1.2, 1.1.1.21, 1.1.1.372, 1.1.1.72 | NOCFIE_00447 or NOCFIE_01434 or NOCFIE_02631 | -
Dihydroxyacetone kinase | ATP + Dihydroxyacetone → ADP + Dihydroxyacetone phosphate + H+ | cytosol | 2.7.1.29 | NOCFIE_02630 | -
D-Glyceraldehyde dehydrogenase | D-Glyceraldehyde + H2O + NAD+ → (R)-Glycerate + 2 H+ + NADH | cytosol | 1.2.1.3 | NOCFIE_01257 or NOCFIE_01435 or NOCFIE_03625 | -

Subsystem: Glycerolipid metabolism